AGORA2 Escherichia coli O157 H7 str FRIK966: Glutathione metabolism
Organism: Escherichia coli O157 H7 str FRIK966
8 reactions and 12 genes.

1. (5-Glutamyl)-peptide:amino-acid 5-glutamyltransferase, EC 2.3.2.2
   L-3-Cyanoalanine + L-glutamate + H+ <=> gamma-Glutamyl-beta-cyanoalanine + H2O  (cytosol)
   Genes: MBRIEC_RS0100935

2. (5-Glutamyl)-peptide:amino-acid 5-glutamyltransferase, EC 2.3.2.2
   L-3-Cyanoalanine + L-glutamate + 2 H+ => gamma-Glutamyl-3-aminopropiononitrile + CO2 + H2O  (cytosol)
   Genes: MBRIEC_RS0100935

3. Alanyl Aminopeptidase (Cys-Gly), EC 3.4.11.1, 3.4.11.2, 3.4.11.23, 3.4.13.-, 3.4.13.18
   L-cysteinylglycine + H2O => L-cysteine + Glycine  (cytosol)
   Genes: MBRIEC_RS0105865 or MBRIEC_RS0106085 or MBRIEC_RS0126200 or MBRIEC_RS0110055 or MBRIEC_RS0108715 or MBRIEC_RS0126855 or MBRIEC_RS0114045

4. Gamma-Glutamylcysteine Synthetase, EC 6.3.2.2
   ATP + L-cysteine + L-glutamate => ADP + gamma-L-Glutamyl-L-cysteine + H+ + phosphate  (cytosol)
   Genes: MBRIEC_RS0113160

5. Glutathione Synthetase, EC 6.3.2.3
   ATP + gamma-L-Glutamyl-L-cysteine + Glycine => ADP + Reduced glutathione + H+ + phosphate  (cytosol)
   Genes: MBRIEC_RS0111745

6. Glutathione Peroxidase, EC 1.11.1.9
   2 Reduced glutathione + Hydrogen peroxide => Oxidized glutathione + 2 H2O  (cytosol)
   Genes: MBRIEC_RS0121725

7. glutathione disulfide reductase, EC 1.8.1.7
   2 Reduced glutathione + NADP+ <=> Oxidized glutathione + H+ + NADPH  (cytosol)
   Genes: MBRIEC_RS0100535

8. Gamma-glutamyltransferase, EC 2.3.2.2
   L-cysteinylglycine + L-glutamate => Reduced glutathione + H2O  (cytosol)
   Genes: MBRIEC_RS0100935

Genes: MBRIEC_RS0100935, MBRIEC_RS0105865, MBRIEC_RS0106085, MBRIEC_RS0126200, MBRIEC_RS0110055, MBRIEC_RS0108715, MBRIEC_RS0126855, MBRIEC_RS0114045, MBRIEC_RS0113160, MBRIEC_RS0121725, MBRIEC_RS0100535, MBRIEC_RS0111745